One subsystem of AGORA2 Haemophilus influenzae 86 028NP, a genome-scale metabolic model of Haemophilus influenzae 86 028NP, version 2.01: 175 reactions and 18 genes (part 1 of 2).
Reactions are grouped by the subsystem they have in other AGORA2 strains.

1. 14-methyl-hexa-decanoyl-ACP[acyl-carrier-protein] transferase, EC 2.3.1.180
   14-methyl-hexa-decanoyl-ACP + CoA ⇌ acyl carrier protein + fa12coa,Anteiso-C17:0 CoA Anteisoheptadecanoyl-CoA  (cytoplasm)
   Genes: NTHI_RS01195

2. 2-methylbutanoyl-CoA[acyl-carrier-protein] transferase, EC 2.3.1.180
   2-methylbutanoyl-CoA(4-) + acyl carrier protein ⇌ 2-methylbutanoyl-ACP,2-methylbutyryl-ACP + CoA  (cytoplasm)
   Genes: NTHI_RS01195

3. 12-methyl-tetra-decanoyl-ACP[acyl-carrier-protein] transferase, EC 2.3.1.180
   12-methyl-tetra-decanoyl-ACP + CoA ⇌ acyl carrier protein + fa4coa,Anteiso-C15:0 CoA Anteisopentadecanoyl-CoA  (cytoplasm)
   Genes: NTHI_RS01195

4. 2-methylpropionyl-CoA[acyl-carrier-protein] transferase, EC 2.3.1.180
   acyl carrier protein + isobutyryl-CoA(4-) ⇌ 2-methylpropionyl-ACP,isobutyryl-ACP + CoA  (cytoplasm)
   Genes: NTHI_RS01195

5. 14-methyl-pentadecanoyl-ACP[acyl-carrier-protein] transferase, EC 2.3.1.180
   14-methyl-pentadecanoyl-ACP + CoA ⇌ acyl carrier protein + fa6coa,Iso-C16:0 CoA Isohexadecanoyl-CoA  (cytoplasm)
   Genes: NTHI_RS01195

6. 15-methyl-hexa-decanoyl-ACP[acyl-carrier-protein] transferase, EC 2.3.1.180
   15-methyl-hexa-decanoyl-ACP + CoA ⇌ acyl carrier protein + fa11coa, Iso-C17:0 CoA Isoheptadecanoyl-CoA  (cytoplasm)
   Genes: NTHI_RS01195

7. 13-methyl-tetra-decanoyl-ACP[acyl-carrier-protein] transferase, EC 2.3.1.180
   13-methyl-tetra-decanoyl-ACP + CoA ⇌ acyl carrier protein + fa3coa,Iso-C15:0 CoA Isopentadecanoyl-CoA  (cytoplasm)
   Genes: NTHI_RS01195

8. 12-methyl-tridecanoyl-ACP[acyl-carrier-protein] transferase, EC 2.3.1.180
   12-methyl-tridecanoyl-ACP + CoA ⇌ acyl carrier protein + fa1coa,Iso-C14:0 CoA Isotetradecanoyl-CoA  (cytoplasm)
   Genes: NTHI_RS01195

9. 3-methylbutanoyl-CoA[acyl-carrier-protein] transferase, EC 2.3.1.180
   acyl carrier protein + Isovaleryl-CoA ⇌ 3-methylbutanoyl-ACP,isovaleryl-ACP + CoA  (cytoplasm)
   Genes: NTHI_RS01195

10. hexadecanoyl-ACP[acyl-carrier-protein] transferase, EC 2.3.1.180
   CoA + Palmitoyl-ACP (n-C16:0ACP) ⇌ acyl carrier protein + Palmitoyl-CoA (n-C16:0CoA)  (cytoplasm)
   Genes: NTHI_RS01195

11. stearyl-ACP[acyl-carrier-protein] transferase, EC 2.3.1.180
   CoA + Octadecanoyl-ACP (n-C18:0ACP) ⇌ acyl carrier protein + Stearoyl-CoA (n-C18:0CoA)  (cytoplasm)
   Genes: NTHI_RS01195

12. tetradecanoyl-ACP[acyl-carrier-protein] transferase, EC 2.3.1.180
   CoA + Myristoyl-ACP (n-C14:0ACP) ⇌ acyl carrier protein + Tetradecanoyl-CoA (n-C14:0CoA)  (cytoplasm)
   Genes: NTHI_RS01195

13. myristoyl-1-acylglycerol-3-phosphate O-acyltransferase, EC 2.3.1.51
   1-tetradecanoyl-sn-glycerol 3-phosphate + Tetradecanoyl-CoA (n-C14:0CoA) → CoA + 1,2-ditetradecanoyl-sn-glycerol 3-phosphate  (cytoplasm)
   Genes: NTHI_RS04320

14. CDP-diacylglycerol synthetase (n-C14:0), EC 2.7.7.41
   CTP + H+ + 1,2-ditetradecanoyl-sn-glycerol 3-phosphate → CDP-1,2-ditetradecanoylglycerol + Diphosphate  (cytoplasm)
   Genes: NTHI_RS05220

15. Phosphatidylglycerol synthase (n-C14:0), EC 2.7.8.5
   CDP-1,2-ditetradecanoylglycerol + Glycerol 3-phosphate → CMP + H+ + Phosphatidylglycerophosphate (ditetradecanoyl, n-C14:0)  (cytoplasm)
   Genes: NTHI_RS01035

16. phosphatidylglycerol phosphate phosphatase (n-C14:0), EC 3.1.3.27
   H2O + Phosphatidylglycerophosphate (ditetradecanoyl, n-C14:0) → Phosphatidylglycerol (ditetradecanoyl, n-C14:0) + phosphate  (cytoplasm)
   Genes: NTHI_RS07600 or NTHI_RS01460

17. Phosphatidylserine syntase (n-C14:0), EC 2.7.8.8
   CDP-1,2-ditetradecanoylglycerol + L-serine → CMP + H+ + phosphatidylserine (ditetradecanoyl, n-C14:0)  (cytoplasm)
   Genes: NTHI_RS02595

18. Phosphatidylserine decarboxylase (n-C14:0), EC 4.1.1.65
   H+ + phosphatidylserine (ditetradecanoyl, n-C14:0) → CO2 + phosphatidylethanolamine (ditetradecanoyl, n-C14:0)  (cytoplasm)
   Genes: NTHI_RS01215

19. stearoyl-1-acylglycerol-3-phosphate O-acyltransferase, EC 2.3.1.51
   1-octadecanoyl-sn-glycerol 3-phosphate + Stearoyl-CoA (n-C18:0CoA) → CoA + 1,2-dioctadecanoyl-sn-glycerol 3-phosphate  (cytoplasm)
   Genes: NTHI_RS04320

20. CDP-diacylglycerol synthetase (n-C18:0), EC 2.7.7.41
   CTP + H+ + 1,2-dioctadecanoyl-sn-glycerol 3-phosphate → CDP-1,2-dioctadecanoylglycerol + Diphosphate  (cytoplasm)
   Genes: NTHI_RS05220

21. Phosphatidylglycerol synthase (n-C18:0), EC 2.7.8.5
   CDP-1,2-dioctadecanoylglycerol + Glycerol 3-phosphate → CMP + H+ + Phosphatidylglycerophosphate (dioctadecanoyl, n-C18:0)  (cytoplasm)
   Genes: NTHI_RS01035

22. phosphatidylglycerol phosphate phosphatase (n-C18:0), EC 3.1.3.27
   H2O + Phosphatidylglycerophosphate (dioctadecanoyl, n-C18:0) → Phosphatidylglycerol (dioctadecanoyl, n-C18:0) + phosphate  (cytoplasm)
   Genes: NTHI_RS07600 or NTHI_RS01460

23. stearoyl-cardiolipin synthase, EC 2.7.8.-
   2 Phosphatidylglycerol (dioctadecanoyl, n-C18:0) ⇌ cardiolipin (tetraoctadecanoyl, n-C18:0) + Glycerol  (cytoplasm)

24. anteisoheptadecanoyl-cardiolipin synthase, EC 2.7.8.-
   2 Phosphatidylglycerol (14-methyl-hexadecanoyl, anteiso-C17) ⇌ cardiolipin (14-methyl-hexadecanoyl, anteiso-C17) + Glycerol  (cytoplasm)

25. isoheptadecanoyl-cardiolipin synthase, EC 2.7.8.-
   2 Phosphatidylglycerol (15-methyl-hexadecanoyl, iso-C17) ⇌ cardiolipin (15-methyl-hexadecanoyl, iso-C17) + Glycerol  (cytoplasm)

26. Glycerol Kinase, EC 2.7.1.30
   ATP + Glycerol → ADP + Glycerol 3-phosphate + H+  (cytoplasm)
   Genes: NTHI_RS03910

27. glycerol-3-phosphate acyltransferase (C12:0), EC 2.3.1.15
   Dodecanoyl-ACP (n-C12:0ACP) + Glycerol 3-phosphate → 1-acyl-sn-glycerol 3-phosphate(2-) + acyl carrier protein  (cytoplasm)
   Genes: NTHI_RS04385 or (unknown gene and NTHI_RS01770)

28. 1-tetradecanoyl-sn-glycerol 3-phosphate O-acyltransferase (n-C12:0), EC 2.3.1.51
   1-acyl-sn-glycerol 3-phosphate(2-) + Dodecanoyl-ACP (n-C12:0ACP) → acyl carrier protein + 1,2-didodecanoyl-sn-glycerol 3-phosphate  (cytoplasm)
   Genes: NTHI_RS04320

29. CDP-diacylglycerol synthetase (n-C12:0), EC 2.7.7.41
   CTP + H+ + 1,2-didodecanoyl-sn-glycerol 3-phosphate → CDP-1,2-didodecanoylglycerol + Diphosphate  (cytoplasm)
   Genes: NTHI_RS05220

30. Phosphatidylglycerol synthase (n-C12:0), EC 2.7.8.5
   CDP-1,2-didodecanoylglycerol + Glycerol 3-phosphate → CMP + H+ + Phosphatidylglycerophosphate (didodecanoyl, n-C12:0)  (cytoplasm)
   Genes: NTHI_RS01035

31. phosphatidylglycerol phosphate phosphatase (n-C14:0), EC 3.1.3.27
   H2O + Phosphatidylglycerophosphate (didodecanoyl, n-C12:0) → Phosphatidylglycerol (didodecanoyl, n-C12:0) + phosphate  (cytoplasm)
   Genes: NTHI_RS07600 or NTHI_RS01460

32. Phosphatidylserine syntase (n-C12:0), EC 2.7.8.8
   CDP-1,2-didodecanoylglycerol + L-serine → CMP + H+ + phosphatidylserine (didodecanoyl, n-C12:0)  (cytoplasm)
   Genes: NTHI_RS02595

33. Phosphatidylserine decarboxylase (n-C12:0), EC 4.1.1.65
   H+ + phosphatidylserine (didodecanoyl, n-C12:0) → CO2 + phosphatidylethanolamine (didodecanoyl, n-C12:0)  (cytoplasm)
   Genes: NTHI_RS01215

34. Lysophospholipase L1 (2-acylglycerophosphotidate, n-C12:0), EC 3.1.1.5
   1-acyl-sn-glycerol 3-phosphate(2-) + H2O → laurate + Glycerol 3-phosphate + H+  (cytoplasm)
   Genes: NTHI_RS03670

35. glycerol-3-phosphate acyltransferase (C14:0), EC 2.3.1.15
   Glycerol 3-phosphate + Myristoyl-ACP (n-C14:0ACP) → 1-tetradecanoyl-sn-glycerol 3-phosphate + acyl carrier protein  (cytoplasm)
   Genes: NTHI_RS04385 or (unknown gene and NTHI_RS01770)

36. 1-tetradecanoyl-sn-glycerol 3-phosphate O-acyltransferase (n-C14:0), EC 2.3.1.51
   1-tetradecanoyl-sn-glycerol 3-phosphate + Myristoyl-ACP (n-C14:0ACP) → acyl carrier protein + 1,2-ditetradecanoyl-sn-glycerol 3-phosphate  (cytoplasm)
   Genes: NTHI_RS04320

37. Lysophospholipase L1 (2-acylglycerophosphotidate, n-C14:0), EC 3.1.1.5
   1-tetradecanoyl-sn-glycerol 3-phosphate + H2O → Glycerol 3-phosphate + H+ + tetradecanoate (n-C14:0)  (cytoplasm)
   Genes: NTHI_RS03670

38. glycerol-3-phosphate acyltransferase (C14:1), EC 2.3.1.15
   Glycerol 3-phosphate + cis-tetradec-7-enoyl-[acyl-carrier protein] (n-C14:1) → 1-tetradec-7-enoyl-sn-glycerol 3-phosphate + acyl carrier protein  (cytoplasm)
   Genes: NTHI_RS04385 or (unknown gene and NTHI_RS01770)

39. 1-tetradec-7-enoyl-sn-glycerol 3-phosphate O-acyltransferase (n-C14:1), EC 2.3.1.51
   1-tetradec-7-enoyl-sn-glycerol 3-phosphate + cis-tetradec-7-enoyl-[acyl-carrier protein] (n-C14:1) → acyl carrier protein + 1,2-ditetradec-7-enoyl-sn-glycerol 3-phosphate  (cytoplasm)
   Genes: NTHI_RS04320

40. CDP-diacylglycerol synthetase (n-C14:1), EC 2.7.7.41
   CTP + H+ + 1,2-ditetradec-7-enoyl-sn-glycerol 3-phosphate → CDP-1,2-ditetradec-7-enoylglycerol + Diphosphate  (cytoplasm)
   Genes: NTHI_RS05220

41. Phosphatidylglycerol synthase (n-C14:1), EC 2.7.8.5
   CDP-1,2-ditetradec-7-enoylglycerol + Glycerol 3-phosphate → CMP + H+ + Phosphatidylglycerophosphate (ditetradec-7-enoyl, n-C14:1)  (cytoplasm)
   Genes: NTHI_RS01035

42. phosphatidylglycerol phosphate phosphatase (n-C14:1), EC 3.1.3.27
   H2O + Phosphatidylglycerophosphate (ditetradec-7-enoyl, n-C14:1) → Phosphatidylglycerol (ditetradec-7-enoyl, n-C14:1) + phosphate  (cytoplasm)
   Genes: NTHI_RS07600 or NTHI_RS01460

43. Phosphatidylserine syntase (n-C14:1), EC 2.7.8.8
   CDP-1,2-ditetradec-7-enoylglycerol + L-serine → CMP + H+ + phosphatidylserine (ditetradec-7-enoyl, n-C14:1)  (cytoplasm)
   Genes: NTHI_RS02595

44. Phosphatidylserine decarboxylase (n-C14:1), EC 4.1.1.65
   H+ + phosphatidylserine (ditetradec-7-enoyl, n-C14:1) → CO2 + phosphatidylethanolamine (ditetradec-7-enoyl, n-C14:1)  (cytoplasm)
   Genes: NTHI_RS01215

45. Lysophospholipase L1 (2-acylglycerophosphotidate, n-C14:1), EC 3.1.1.5
   1-tetradec-7-enoyl-sn-glycerol 3-phosphate + H2O → Glycerol 3-phosphate + H+ + tetradecenoate (n-C14:1)  (cytoplasm)
   Genes: NTHI_RS03670

46. glycerol-3-phosphate acyltransferase (C16:0), EC 2.3.1.15
   Glycerol 3-phosphate + Palmitoyl-ACP (n-C16:0ACP) → 1-hexadecanoyl-sn-glycerol 3-phosphate + acyl carrier protein  (cytoplasm)
   Genes: NTHI_RS04385 or (unknown gene and NTHI_RS01770)

47. palmitoyl-1-acylglycerol-3-phosphate O-acyltransferase, EC 2.3.1.51
   1-hexadecanoyl-sn-glycerol 3-phosphate + Palmitoyl-CoA (n-C16:0CoA) → CoA + 1,2-dihexadecanoyl-sn-glycerol 3-phosphate  (cytoplasm)
   Genes: NTHI_RS04320

48. CDP-diacylglycerol synthetase (n-C16:0), EC 2.7.7.41
   CTP + H+ + 1,2-dihexadecanoyl-sn-glycerol 3-phosphate → CDP-1,2-dihexadecanoylglycerol + Diphosphate  (cytoplasm)
   Genes: NTHI_RS05220

49. Phosphatidylglycerol synthase (n-C16:0), EC 2.7.8.5
   CDP-1,2-dihexadecanoylglycerol + Glycerol 3-phosphate → CMP + H+ + Phosphatidylglycerophosphate (dihexadecanoyl, n-C16:0)  (cytoplasm)
   Genes: NTHI_RS01035

50. phosphatidylglycerol phosphate phosphatase (n-C16:0), EC 3.1.3.27
   H2O + Phosphatidylglycerophosphate (dihexadecanoyl, n-C16:0) → Phosphatidylglycerol (dihexadecanoyl, n-C16:0) + phosphate  (cytoplasm)
   Genes: NTHI_RS07600 or NTHI_RS01460

51. Phosphatidylserine syntase (n-C16:0), EC 2.7.8.8
   CDP-1,2-dihexadecanoylglycerol + L-serine → CMP + H+ + phosphatidylserine (dihexadecanoyl, n-C16:0)  (cytoplasm)
   Genes: NTHI_RS02595

52. Phosphatidylserine decarboxylase (n-C16:0), EC 4.1.1.65
   H+ + phosphatidylserine (dihexadecanoyl, n-C16:0) → CO2 + phosphatidylethanolamine (dihexadecanoyl, n-C16:0)  (cytoplasm)
   Genes: NTHI_RS01215

53. 1-hexadecanoyl-sn-glycerol 3-phosphate O-acyltransferase (n-C16:0), EC 2.3.1.51
   1-hexadecanoyl-sn-glycerol 3-phosphate + Palmitoyl-ACP (n-C16:0ACP) → acyl carrier protein + 1,2-dihexadecanoyl-sn-glycerol 3-phosphate  (cytoplasm)
   Genes: NTHI_RS04320

54. Lysophospholipase L1 (2-acylglycerophosphotidate, n-C16:0), EC 3.1.1.5
   1-hexadecanoyl-sn-glycerol 3-phosphate + H2O → Glycerol 3-phosphate + H+ + Hexadecanoate (n-C16:0)  (cytoplasm)
   Genes: NTHI_RS03670

55. glycerol-3-phosphate acyltransferase (C16:1), EC 2.3.1.15
   Glycerol 3-phosphate + cis-hexadec-9-enoyl-[acyl-carrier protein] (n-C16:1) → 1-hexadec-9-enoyl-sn-glycerol 3-phosphate + acyl carrier protein  (cytoplasm)
   Genes: NTHI_RS04385 or (unknown gene and NTHI_RS01770)

56. 1-hexadec-7-enoyl-sn-glycerol 3-phosphate O-acyltransferase (n-C16:1), EC 2.3.1.51
   1-hexadec-9-enoyl-sn-glycerol 3-phosphate + cis-hexadec-9-enoyl-[acyl-carrier protein] (n-C16:1) → acyl carrier protein + 1,2-dihexadec-9-enoyl-sn-glycerol 3-phosphate  (cytoplasm)
   Genes: NTHI_RS04320

57. CDP-diacylglycerol synthetase (n-C16:1), EC 2.7.7.41
   CTP + H+ + 1,2-dihexadec-9-enoyl-sn-glycerol 3-phosphate → CDP-1,2-dihexadec-9-enoylglycerol + Diphosphate  (cytoplasm)
   Genes: NTHI_RS05220

58. Phosphatidylglycerol synthase (n-C16:1), EC 2.7.8.5
   CDP-1,2-dihexadec-9-enoylglycerol + Glycerol 3-phosphate → CMP + H+ + Phosphatidylglycerophosphate (dihexadec-9-enoyl, n-C16:1)  (cytoplasm)
   Genes: NTHI_RS01035

59. phosphatidylglycerol phosphate phosphatase (n-C16:1), EC 3.1.3.27
   H2O + Phosphatidylglycerophosphate (dihexadec-9-enoyl, n-C16:1) → Phosphatidylglycerol (dihexadec-9-enoyl, n-C16:1) + phosphate  (cytoplasm)
   Genes: NTHI_RS07600 or NTHI_RS01460

60. Phosphatidylserine syntase (n-C16:1), EC 2.7.8.8
   CDP-1,2-dihexadec-9-enoylglycerol + L-serine → CMP + H+ + phosphatidylserine (dihexadec-9-enoyl, n-C16:1)  (cytoplasm)
   Genes: NTHI_RS02595

61. Phosphatidylserine decarboxylase (n-C16:1), EC 4.1.1.65
   H+ + phosphatidylserine (dihexadec-9-enoyl, n-C16:1) → CO2 + phosphatidylethanolamine (dihexadec-9enoyl, n-C16:1)  (cytoplasm)
   Genes: NTHI_RS01215

62. Lysophospholipase L1 (2-acylglycerophosphotidate, n-C16:1), EC 3.1.1.5
   1-hexadec-9-enoyl-sn-glycerol 3-phosphate + H2O → Glycerol 3-phosphate + H+ + Hexadecenoate (n-C16:1)  (cytoplasm)
   Genes: NTHI_RS03670

63. glycerol-3-phosphate acyltransferase (C18:0), EC 2.3.1.15
   Glycerol 3-phosphate + Octadecanoyl-ACP (n-C18:0ACP) → 1-octadecanoyl-sn-glycerol 3-phosphate + acyl carrier protein  (cytoplasm)
   Genes: NTHI_RS04385 or (unknown gene and NTHI_RS01770)

64. 1-octadecanoyl-sn-glycerol 3-phosphate O-acyltransferase (n-C18:0), EC 2.3.1.51
   1-octadecanoyl-sn-glycerol 3-phosphate + Octadecanoyl-ACP (n-C18:0ACP) → acyl carrier protein + 1,2-dioctadecanoyl-sn-glycerol 3-phosphate  (cytoplasm)
   Genes: NTHI_RS04320

65. Lysophospholipase L1 (2-acylglycerophosphotidate, n-C18:0), EC 3.1.1.5
   1-octadecanoyl-sn-glycerol 3-phosphate + H2O → Glycerol 3-phosphate + H+ + octadecanoate (n-C18:0)  (cytoplasm)
   Genes: NTHI_RS03670

66. glycerol-3-phosphate acyltransferase (C18:1), EC 2.3.1.15
   Glycerol 3-phosphate + cis-octadec-11-enoyl-[acyl-carrier protein] (n-C18:1) → 1-octadec-11-enoyl-sn-glycerol 3-phosphate + acyl carrier protein  (cytoplasm)
   Genes: NTHI_RS04385 or (NTHI_RS01770 and unknown gene)

67. 1-octadec-7-enoyl-sn-glycerol 3-phosphate O-acyltransferase (n-C18:1), EC 2.3.1.51
   1-octadec-11-enoyl-sn-glycerol 3-phosphate + cis-octadec-11-enoyl-[acyl-carrier protein] (n-C18:1) → acyl carrier protein + 1,2-dioctadec-11-enoyl-sn-glycerol 3-phosphate  (cytoplasm)
   Genes: NTHI_RS04320

68. CDP-diacylglycerol synthetase (n-C18:1), EC 2.7.7.41
   CTP + H+ + 1,2-dioctadec-11-enoyl-sn-glycerol 3-phosphate → CDP-1,2-dioctadec-11-enoylglycerol + Diphosphate  (cytoplasm)
   Genes: NTHI_RS05220

69. Phosphatidylglycerol synthase (n-C18:1), EC 2.7.8.5
   CDP-1,2-dioctadec-11-enoylglycerol + Glycerol 3-phosphate → CMP + H+ + Phosphatidylglycerophosphate (dioctadec-11-enoyl, n-C18:1)  (cytoplasm)
   Genes: NTHI_RS01035

70. phosphatidylglycerol phosphate phosphatase (n-C18:1), EC 3.1.3.27
   H2O + Phosphatidylglycerophosphate (dioctadec-11-enoyl, n-C18:1) → Phosphatidylglycerol (dioctadec-11-enoyl, n-C18:1) + phosphate  (cytoplasm)
   Genes: NTHI_RS07600 or NTHI_RS01460

71. Phosphatidylserine syntase (n-C18:1), EC 2.7.8.8
   CDP-1,2-dioctadec-11-enoylglycerol + L-serine → CMP + H+ + phosphatidylserine (dioctadec-11-enoyl, n-C18:1)  (cytoplasm)
   Genes: NTHI_RS02595

72. Phosphatidylserine decarboxylase (n-C18:1), EC 4.1.1.65
   H+ + phosphatidylserine (dioctadec-11-enoyl, n-C18:1) → CO2 + phosphatidylethanolamine (dioctadec-11-enoyl, n-C18:1)  (cytoplasm)
   Genes: NTHI_RS01215

73. Lysophospholipase L1 (2-acylglycerophosphotidate, n-C18:1), EC 3.1.1.5
   1-octadec-11-enoyl-sn-glycerol 3-phosphate + H2O → Glycerol 3-phosphate + H+ + octadecenoate (n-C18:1)  (cytoplasm)
   Genes: NTHI_RS03670

74. anteisopentadecanoyl-glycerol-3-phosphate O-acyltransferase, EC 2.3.1.15
   fa4coa,Anteiso-C15:0 CoA Anteisopentadecanoyl-CoA + Glycerol 3-phosphate + H+ → 1-anteisopentadecanoyl-sn-glycerol 3-phosphate (12-methyl-tetradecanoyl, anteiso-C15) + CoA  (cytoplasm)
   Genes: NTHI_RS04385 or (NTHI_RS01770 and unknown gene)

75. anteisopentadecanoyl-1-acylglycerol-3-phosphate O-acyltransferase, EC 2.3.1.51
   1-anteisopentadecanoyl-sn-glycerol 3-phosphate (12-methyl-tetradecanoyl, anteiso-C15) + fa4coa,Anteiso-C15:0 CoA Anteisopentadecanoyl-CoA → CoA + H+ + 1,2-dianteisopentadecanoyl-sn-glycerol 3-phosphate (12-methyl-tetradecanoyl, anteiso-C15)  (cytoplasm)
   Genes: NTHI_RS04320

76. anteisopentadecanoyl-phosphatidate cytidylyltransferase, EC 2.7.7.41
   CTP + H+ + 1,2-dianteisopentadecanoyl-sn-glycerol 3-phosphate (12-methyl-tetradecanoyl, anteiso-C15) → CDP-1,2-dianteisopentadecanoylglycerol (12-methyl-tetradecanoyl, anteiso-C15) + Diphosphate  (cytoplasm)
   Genes: NTHI_RS05220

77. anteisopentadecanoyl-CDPdiacylglycerolsn-glycerol-3-phosphate 3-phosphatidyltransferase, EC 2.7.8.5
   CDP-1,2-dianteisopentadecanoylglycerol (12-methyl-tetradecanoyl, anteiso-C15) + Glycerol 3-phosphate → CMP + H+ + Phosphatidylglycerophosphate (12-methyl-tetradecanoyl, anteiso-C15)  (cytoplasm)
   Genes: NTHI_RS01035

78. anteisopentadecanoyl-Phosphatidylglycerophosphate phosphohydrolase, EC 3.1.3.27
   H2O + Phosphatidylglycerophosphate (12-methyl-tetradecanoyl, anteiso-C15) → Phosphatidylglycerol (12-methyl-tetradecanoyl, anteiso-C15) + phosphate  (cytoplasm)
   Genes: NTHI_RS07600 or NTHI_RS01460

79. anteisopentadecanoyl-CDPdiacylglycerol-serine O-phosphatidyltransferase, EC 2.7.8.8
   CDP-1,2-dianteisopentadecanoylglycerol (12-methyl-tetradecanoyl, anteiso-C15) + L-serine → CMP + H+ + Phosphatidylserine (12-methyl-tetradecanoyl, anteiso-C15)  (cytoplasm)
   Genes: NTHI_RS02595

80. anteisopentadecanoyl-phosphatidylserine decarboxylase, EC 4.1.1.65
   H+ + Phosphatidylserine (12-methyl-tetradecanoyl, anteiso-C15) → CO2 + Phosphatidylethanolamine (12-methyl-tetradecanoyl, anteiso-C15)  (cytoplasm)
   Genes: NTHI_RS01215

81. anteisoheptadecanoyl-glycerol-3-phosphate O-acyltransferase, EC 2.3.1.15
   fa12coa,Anteiso-C17:0 CoA Anteisoheptadecanoyl-CoA + Glycerol 3-phosphate → 1-anteisoheptadecanoyl-sn-glycerol 3-phosphate (14-methyl-hexadecanoyl, anteiso-C17) + CoA  (cytoplasm)
   Genes: NTHI_RS04385 or (NTHI_RS01770 and unknown gene)

82. anteisoheptadecanoyl-1-acylglycerol-3-phosphate O-acyltransferase, EC 2.3.1.51
   1-anteisoheptadecanoyl-sn-glycerol 3-phosphate (14-methyl-hexadecanoyl, anteiso-C17) + fa12coa,Anteiso-C17:0 CoA Anteisoheptadecanoyl-CoA → CoA + 1,2-dianteisoheptadecanoyl-sn-glycerol 3-phosphate (14-methyl-hexadecanoyl, anteiso-C17)  (cytoplasm)
   Genes: NTHI_RS04320

83. anteisoheptadecanoyl-phosphatidate cytidylyltransferase, EC 2.7.7.41
   CTP + H+ + 1,2-dianteisoheptadecanoyl-sn-glycerol 3-phosphate (14-methyl-hexadecanoyl, anteiso-C17) → CDP-1,2-dianteisoheptadecanoylglycerol (14-methyl-hexadecanoyl, anteiso-C17) + Diphosphate  (cytoplasm)
   Genes: NTHI_RS05220

84. anteisoheptadecanoyl-CDPdiacylglycerolsn-glycerol-3-phosphate 3-phosphatidyltransferase, EC 2.7.8.5
   CDP-1,2-dianteisoheptadecanoylglycerol (14-methyl-hexadecanoyl, anteiso-C17) + Glycerol 3-phosphate → CMP + H+ + Phosphatidylglycerophosphate (14-methyl-hexadecanoyl, anteiso-C17)  (cytoplasm)
   Genes: NTHI_RS01035

85. anteisoheptadecanoyl-Phosphatidylglycerophosphate phosphohydrolase, EC 3.1.3.27
   H2O + Phosphatidylglycerophosphate (14-methyl-hexadecanoyl, anteiso-C17) → Phosphatidylglycerol (14-methyl-hexadecanoyl, anteiso-C17) + phosphate  (cytoplasm)
   Genes: NTHI_RS07600 or NTHI_RS01460

86. anteisoheptadecanoyl-CDPdiacylglycerol-serine O-phosphatidyltransferase, EC 2.7.8.8
   CDP-1,2-dianteisoheptadecanoylglycerol (14-methyl-hexadecanoyl, anteiso-C17) + L-serine → CMP + H+ + Phosphatidylserine (14-methyl-hexadecanoyl, anteiso-C17)  (cytoplasm)
   Genes: NTHI_RS02595

87. anteisoheptadecanoyl-phosphatidylserine decarboxylase, EC 4.1.1.65
   H+ + Phosphatidylserine (14-methyl-hexadecanoyl, anteiso-C17) → CO2 + Phosphatidylethanolamine (14-methyl-hexadecanoyl, anteiso-C17)  (cytoplasm)
   Genes: NTHI_RS01215

88. isotetradecanoyl-glycerol-3-phosphate O-acyltransferase, EC 2.3.1.15
   Glycerol 3-phosphate + H+ + fa1coa,Iso-C14:0 CoA Isotetradecanoyl-CoA → 1-isotetradecanoyl-sn-glycerol 3-phosphate (12-methyl-tridecanoyl, iso-C14) + CoA  (cytoplasm)
   Genes: NTHI_RS04385 or (NTHI_RS01770 and unknown gene)

89. isotetradecanoyl-1-acylglycerol-3-phosphate O-acyltransferase, EC 2.3.1.51
   1-isotetradecanoyl-sn-glycerol 3-phosphate (12-methyl-tridecanoyl, iso-C14) + fa1coa,Iso-C14:0 CoA Isotetradecanoyl-CoA → CoA + H+ + 1,2-diisotetradecanoyl-sn-glycerol 3-phosphate (12-methyl-tridecanoyl, iso-C14)  (cytoplasm)
   Genes: NTHI_RS04320

Subsystem: Glycerophospholipid metabolism